A KEGG organism pathway
Organism: Rhizobium etli bv. mimosae IE4771 (Prokaryotes > Bacteria > Alphaproteobacteria > Rhizobium)
Genes are placed on KEGG's reference pathway by orthology. The organism may not use every step.

[Reaction sequence 1]
1. 3-Phospho-D-glycerate => 3-Phosphonooxypyruvate. 3-Phospho-D-glycerate + NAD+ <=> 3-Phosphonooxypyruvate + NADH + H+ (R01513, EC 1.1.1.95). Catalysed by D-3-phosphoglycerate dehydrogenase / 2-oxoglutarate reductase: IE4771_CH00807, IE4771_PD00388, serA-2 (IE4771_PA00044), serA-1 (IE4771_CH03744), IE4771_CH02340.
2. 3-Phosphonooxypyruvate => O-Phospho-L-serine. O-Phospho-L-serine + 2-Oxoglutarate <=> 3-Phosphonooxypyruvate + L-Glutamate (R04173, EC 2.6.1.52). Catalysed by phosphoserine aminotransferase: serC (IE4771_CH03745).
3. O-Phospho-L-serine => L-Serine. O-Phospho-L-serine + H2O <=> L-Serine + Orthophosphate (R00582, EC 3.1.3.3). Catalysed by phosphoserine phosphatase: IE4771_CH02962.

[Reaction sequence 2 (genes listed for only part of it)]
1. Glycine => L-Serine. 5,10-Methylenetetrahydrofolate + Glycine + H2O <=> Tetrahydrofolate + L-Serine (R00945, EC 2.1.2.1). Catalysed by glycine hydroxymethyltransferase: glyA-2 (IE4771_CH02104), glyA-1 (IE4771_CH01563).
2. L-Serine => Hydroxypyruvate. Reaction R00588. No gene is listed for this step.
3. Hydroxypyruvate => D-Glycerate. Reaction R01388. No gene is listed for this step.
4. D-Glycerate => 2-Phospho-D-glycerate. D-Glycerate + ATP <=> 2-Phospho-D-glycerate + ADP (R08572, EC 2.7.1.165). Catalysed by glycerate 2-kinase: ttuD (IE4771_CH01875).
5. 2-Phospho-D-glycerate <=> Phosphoenolpyruvate. 2-Phospho-D-glycerate <=> Phosphoenolpyruvate + H2O (R00658, EC 4.2.1.11). Catalysed by enolase 1/2/3: eno-1 (IE4771_CH02063), eno-2 (IE4771_CH02346).
6. Phosphoenolpyruvate => Oxaloacetate. Orthophosphate + Oxaloacetate <=> H2O + Phosphoenolpyruvate + CO2 (R00345, EC 4.1.1.31). Catalysed by phosphoenolpyruvate carboxylase: ppc (IE4771_CH02339).
7. Oxaloacetate => (S)-Malate. (S)-Malate + NAD+ <=> Oxaloacetate + NADH + H+ (R00342, EC 1.1.1.37). Catalysed by malate dehydrogenase: mdh (IE4771_CH04217).
8. (S)-Malate => L-Malyl-CoA. Reaction R01256. No gene is listed for this step.
9. L-Malyl-CoA => Glyoxylate. Reaction R00473. No gene is listed for this step.
10. Glyoxylate => Glycine. Reaction R00588. No gene is listed for this step.

[Reaction sequence 3 (genes listed for only part of it)]
1. Formaldehyde => Glycerone. Reaction R01440. No gene is listed for this step.
2. Glycerone => Glycerone phosphate. Reaction R01011. No gene is listed for this step.
3. Glycerone phosphate <=> D-Fructose 1,6-bisphosphate. D-Fructose 1,6-bisphosphate <=> Glycerone phosphate + D-Glyceraldehyde 3-phosphate (R01068, EC 4.1.2.13). Catalysed by fructose-bisphosphate aldolase, class I: IE4771_CH03796; fructose-bisphosphate aldolase, class II: cbbA (IE4771_PA00087).
4. D-Fructose 1,6-bisphosphate => D-Fructose 6-phosphate. D-Fructose 1,6-bisphosphate + H2O <=> D-Fructose 6-phosphate + Orthophosphate (R00762, EC 3.1.3.11). Catalysed by fructose-1,6-bisphosphatase I: fbp (IE4771_PA00086).

[Further reactions]
Acetate <=> Acetyl phosphate. ATP + Acetate <=> ADP + Acetyl phosphate (R00315, EC 2.7.2.1). Catalysed by acetate kinase: ackA (IE4771_CH03709).
Acetate <=> Acetyl-CoA. ATP + Acetate + CoA <=> AMP + Diphosphate + Acetyl-CoA (R00235, EC 6.2.1.1). Catalysed by acetyl-CoA synthetase: acsA-2 (IE4771_PD00582), acsA-1 (IE4771_CH04447), IE4771_CH04087.
(2R)-3-Sulfolactate => 3-Sulfopyruvate. (2R)-3-Sulfolactate + NAD+ <=> 3-Sulfopyruvate + NADH + H+ (R07136, EC 1.1.1.37). Catalysed by malate dehydrogenase: mdh.
L-Serine => 5,10-Methylenetetrahydromethanopterin. L-Serine + 5,6,7,8-Tetrahydromethanopterin <=> 5,10-Methylenetetrahydromethanopterin + Glycine + H2O (R09099, EC 2.1.2.1). Catalysed by glycine hydroxymethyltransferase: glyA-2, glyA-1.
2-Phospho-D-glycerate <=> 3-Phospho-D-glycerate (R01518, EC 5.4.2.11). Catalysed by 2,3-bisphosphoglycerate-dependent phosphoglycerate mutase: IE4771_CH02483, gpmA (IE4771_CH00189).
Formate => CO2. Formate + NAD+ <=> H+ + CO2 + NADH (R00519, EC 1.17.1.9). Catalysed by formate dehydrogenase major subunit: IE4771_CH04181; formate dehydrogenase iron-sulfur subunit: IE4771_CH04182; formate dehydrogenase subunit delta: IE4771_CH04179; formate dehydrogenase subunit gamma: IE4771_CH04183.
Formaldehyde => Formate. Formaldehyde + NAD+ + H2O <=> Formate + NADH + H+ (R00604, EC 1.2.1.46). Catalysed by glutathione-independent formaldehyde dehydrogenase: fdhA (IE4771_PE00570).
Formaldehyde <=> S-(Hydroxymethyl)glutathione. Glutathione + Formaldehyde <=> S-(Hydroxymethyl)glutathione (R06982, EC 4.4.1.22). Catalysed by S-(hydroxymethyl)glutathione synthase: gfa (IE4771_PD00410).
S-(Hydroxymethyl)glutathione => S-Formylglutathione. S-(Hydroxymethyl)glutathione + NAD+ <=> S-Formylglutathione + NADH + H+ (R06983, EC 1.1.1.284). Catalysed by S-(hydroxymethyl)glutathione dehydrogenase / alcohol dehydrogenase: adhI-2 (IE4771_PD00412), adhI-1 (IE4771_CH02367).
S-Formylglutathione => Formate. S-Formylglutathione + H2O <=> Formate + Glutathione (R00527, EC 3.1.2.12). Catalysed by S-formylglutathione hydrolase: IE4771_PD00411.
Methylamine => N-Methyl-L-glutamate. Methylamine + L-Glutamate <=> Ammonia + N-Methyl-L-glutamate (R01586, EC 2.1.1.21). Catalysed by methylamine---glutamate N-methyltransferase subunit A: glxB (IE4771_PC00386); methylamine---glutamate N-methyltransferase subunit B: glxC (IE4771_PC00385); methylamine---glutamate N-methyltransferase subunit C: glxD (IE4771_PC00384).
N-Methyl-L-glutamate => Formaldehyde. N-Methyl-L-glutamate + Acceptor + H2O <=> L-Glutamate + Formaldehyde + Reduced acceptor (R00609, EC 1.5.99.5). Catalysed by methylglutamate dehydrogenase subunit A: soxB-2 (IE4771_PC00389); methylglutamate dehydrogenase subunit B: soxD-2 (IE4771_PC00390); methylglutamate dehydrogenase subunit C: soxA-2 (IE4771_PC00391); methylglutamate dehydrogenase subunit D: soxG-2 (IE4771_PC00392).

This pathway is Methane metabolism - Rhizobium etli bv. mimosae IE4771.
KEGG pathway rei00680
Class: Metabolism > Energy metabolism

[Modules complete in this genome]
Serine biosynthesis, glycerate-3P => serine (M00020)
